Sphingolipid metabolism in Yarrowia lipolytica
Subsystem of Genome-scale model of Yarrowia lipolytica W29 (yhong075-sketch/iyali26_gem), a genome-scale metabolic model of Yarrowia lipolytica. It holds 105 reactions and 16 genes.

1. IPS phospholipase C
   H2O + mannosylinositol phosphorylceramide A (C24) -> ceramide-1-(C24) + mannose-1D-myo-inositol 1-phosphate  (endoplasmic reticulum)
   Genes: YALI1_D23128g

2. ceramide-1 hydroxylase (24C)
   H+_p+1 + NADPH + ceramide-1-(C24) + oxygen -> NADP(+)_C21H28N7O17P3 + ceramide-2-(C24) + H2O  (endoplasmic reticulum)
   Genes: YALI1_E20626g

3. ceramide-3 synthase (24C), EC 1.-.-.-
   H+_p+1 + NADPH + oxygen + ceramide-2-(C24) -> NADP(+)_C21H28N7O17P3 + H2O + ceramide-3-(C24)  (endoplasmic reticulum)
   Genes: YALI1_F17082g

4. ceramide-4 synthase (24C), EC 1.-.-.-
   H+_p+1 + NADPH + oxygen + ceramide-3-(C24) -> NADP(+)_C21H28N7O17P3 + H2O + ceramide-4-(C24)  (endoplasmic reticulum)
   Genes: YALI1_F17082g

5. dihydroceramidase
   ceramide-2-(C24) + H2O -> phytosphingosine + lignoceric acid  (endoplasmic reticulum)
   Genes: YALI1_D25664g

6. ceramide-2 synthase (24C)
   tetracosanoyl-CoA + phytosphingosine -> CoA + ceramide-2-(C24)  (endoplasmic reticulum)
   Genes: YALI1_F09542g

7. ceramide-2 synthase (26C), EC 2.3.1.24
   hexacosanoyl-CoA + phytosphingosine -> CoA + ceramide-2-(C26)  (endoplasmic reticulum)
   Genes: YALI1_F09542g

8. ceramide-3 synthase (26C), EC 1.-.-.-
   H+_p+1 + NADPH + oxygen + ceramide-2-(C26) -> NADP(+)_C21H28N7O17P3 + H2O + ceramide-3-(C26)  (endoplasmic reticulum)
   Genes: YALI1_F17082g

9. ceramide-4 synthase (26C), EC 1.-.-.-
   H+_p+1 + NADPH + oxygen + ceramide-3-(C26) -> NADP(+)_C21H28N7O17P3 + H2O + ceramide-4-(C26)  (endoplasmic reticulum)
   Genes: YALI1_F17082g

10. dihydroceramidase
   ceramide-2-(C26) + H2O -> phytosphingosine + cerotic acid  (endoplasmic reticulum)
   Genes: YALI1_D25664g

11. phytoceramidase, EC 3.5.1.23
   phytosphingosine + lignoceric acid -> ceramide-2-(C24) + H2O  (endoplasmic reticulum)
   Genes: YALI1_D25664g

12. phytoceramidase, EC 3.5.1.23
   phytosphingosine + cerotic acid -> ceramide-2-(C26) + H2O  (endoplasmic reticulum)
   Genes: YALI1_D25664g

13. sphingolipid long chain base kinase (phytosphingosine), EC 2.7.1.91
   phytosphingosine + ATP -> phytosphingosine 1-phosphate + ADP  (endoplasmic reticulum)
   Genes: YALI1_B14826g

14. Phytosphingosine phosphate lyase, EC 4.1.2.27
   phytosphingosine 1-phosphate -> 2-hydroxyhexadecanal + O-phosphoethanolamine + H+_p+1  (endoplasmic reticulum)
   Genes: COBRAProtein583

15. 3-dehydrosphinganine reductase, EC 1.1.1.102
   3-ketosphinganine + H+_p+1 + NADPH -> NADP(+)_C21H28N7O17P3 + sphinganine  (endoplasmic reticulum)
   Genes: COBRAProtein42

16. ceramide-1 synthase (24C)
   sphinganine + tetracosanoyl-CoA -> CoA + ceramide-1-(C24) + H+_p+1  (endoplasmic reticulum)
   Genes: YALI1_F09542g

17. ceramide-1 hydroxylase (24C), EC 1.-.-.-
   H+_p+1 + NADPH + ceramide-1-(C24) + oxygen -> NADP(+)_C21H28N7O17P3 + H2O + ceramide-2'-(C24)  (endoplasmic reticulum)
   Genes: YALI1_F17082g

18. ceramide-1 hydroxylase (26C)
   H+_p+1 + NADPH + oxygen + ceramide-1-(C26) -> NADP(+)_C21H28N7O17P3 + H2O + ceramide-2-(C26)  (endoplasmic reticulum)
   Genes: YALI1_E20626g

19. ceramide-1 hydroxylase (26C), EC 1.-.-.-
   H+_p+1 + NADPH + oxygen + ceramide-1-(C26) -> NADP(+)_C21H28N7O17P3 + H2O + ceramide-2'-(C26)  (endoplasmic reticulum)
   Genes: YALI1_F17082g

20. dihydroceramidase
   sphinganine + lignoceric acid <-> ceramide-1-(C24) + H2O + H+_p+1  (endoplasmic reticulum)
   Genes: YALI1_D25664g

21. dihydroceramidase
   sphinganine + cerotic acid <-> ceramide-1-(C26) + H2O + H+_p+1  (endoplasmic reticulum)
   Genes: YALI1_D25664g

22. serine palmitotransferase, EC 2.3.1.50
   palmitoyl-CoA + L-serine + H+_p+1 -> 3-ketosphinganine + CoA + CO2  (endoplasmic reticulum)
   Genes: YALI1_C04265g and YALI1_F20637g

23. sphingoid base-phosphate phosphatase (sphinganine 1-phosphatase), EC 3.1.3.4, 3.1.3.-
   H2O + sphinganine 1-phosphate + H+_p+1 -> sphinganine + phosphate  (endoplasmic reticulum)
   Genes: YALI1_E25290g or YALI1_C15776g

24. ceramide-1 synthase (26C), EC 2.3.1.24
   sphinganine + hexacosanoyl-CoA -> CoA + ceramide-1-(C26) + H+_p+1  (endoplasmic reticulum)
   Genes: YALI1_F09542g

25. dihydroceramide, NADPH: oxygen oxidoreductase
   H+_p+1 + NADPH + oxygen + Dihydroceramide -> NADP(+)_C21H28N7O17P3 + H2O + Phytoceramide  (endoplasmic reticulum)
   Genes: YALI1_E20626g

26. phytosphingosine synthesis, EC 2.7.1.17, 1.14.13.169
   NADPH + sphinganine + oxygen -> NADP(+)_C21H28N7O17P3 + H2O + phytosphingosine  (endoplasmic reticulum)
   Genes: YALI1_E20626g

27. sphingolipid long chain base kinase (sphinganine), EC 2.7.1.91
   sphinganine + ATP -> sphinganine 1-phosphate + ADP + H+_p+1  (endoplasmic reticulum)
   Genes: YALI1_B14826g

28. sphinganine phosphate lyase, EC 4.1.2.27
   sphinganine 1-phosphate -> O-phosphoethanolamine + hexadecanal + H+_p+1  (endoplasmic reticulum)
   Genes: COBRAProtein583

29. acyl-CoA:sphingosine N-acyltransferase, EC 2.3.1.24, 2.3.1.297, 2.3.1.291, 2.3.1.298
   ceramide-1-(C24) + Acyl-coA -> CoA + Dihydroceramide  (endoplasmic reticulum)
   Genes: YALI1_F09542g or YALI1_D05038g

30. sphingoid base-phosphate phosphatase (phytosphingosine 1-phosphate), EC 3.1.3.4, 3.1.3.-
   H2O + phytosphingosine 1-phosphate -> phytosphingosine + phosphate  (endoplasmic reticulum)
   Genes: YALI1_E25290g

31. IPS phospholipase C
   H2O + mannosylinositol phosphorylceramide A (C26) -> ceramide-1-(C26) + mannose-1D-myo-inositol 1-phosphate  (endoplasmic reticulum)
   Genes: YALI1_D23128g

32. IPS phospholipase C
   H2O + mannosylinositol phosphorylceramide B' (C24) -> ceramide-2'-(C24) + mannose-1D-myo-inositol 1-phosphate  (endoplasmic reticulum)
   Genes: YALI1_D23128g

33. IPS phospholipase C
   H2O + mannosylinositol phosphorylceramide B' (C26) -> ceramide-2'-(C26) + mannose-1D-myo-inositol 1-phosphate  (endoplasmic reticulum)
   Genes: YALI1_D23128g

34. IPS phospholipase C
   H2O + mannosylinositol phosphorylceramide B (C24) -> ceramide-2-(C24) + mannose-1D-myo-inositol 1-phosphate  (endoplasmic reticulum)
   Genes: YALI1_D23128g

35. IPS phospholipase C
   H2O + mannosylinositol phosphorylceramide B (C26) -> ceramide-2-(C26) + mannose-1D-myo-inositol 1-phosphate  (endoplasmic reticulum)
   Genes: YALI1_D23128g

36. IPS phospholipase C
   H2O + mannosylinositol phosphorylceramide C (C24) -> ceramide-3-(C24) + mannose-1D-myo-inositol 1-phosphate  (endoplasmic reticulum)
   Genes: YALI1_D23128g

37. IPS phospholipase C
   H2O + mannosylinositol phosphorylceramide C (C26) -> ceramide-3-(C26) + mannose-1D-myo-inositol 1-phosphate  (endoplasmic reticulum)
   Genes: YALI1_D23128g

38. IPS phospholipase C
   H2O + mannosylinositol phosphorylceramide D (C24) -> ceramide-4-(C24) + mannose-1D-myo-inositol 1-phosphate  (endoplasmic reticulum)
   Genes: YALI1_D23128g

39. IPS phospholipase C
   H2O + mannosylinositol phosphorylceramide D (C26) -> ceramide-4-(C26) + mannose-1D-myo-inositol 1-phosphate  (endoplasmic reticulum)
   Genes: YALI1_D23128g

40. IPS phospholipase C
   H2O + inositol phosphomannosylinositol phosphoceramide A (C24) -> ceramide-1-(C24) + mannose-(1D-myo-inositol 1-phosphate)2  (endoplasmic reticulum)
   Genes: YALI1_D23128g

41. IPS phospholipase C
   H2O + inositol phosphomannosylinositol phosphoceramide A (C26) -> ceramide-1-(C26) + mannose-(1D-myo-inositol 1-phosphate)2  (endoplasmic reticulum)
   Genes: YALI1_D23128g

42. IPS phospholipase C
   H2O + inositol phosphomannosylinositol phosphoceramide B' (C24) -> ceramide-2'-(C24) + mannose-(1D-myo-inositol 1-phosphate)2  (endoplasmic reticulum)
   Genes: YALI1_D23128g

43. IPS phospholipase C
   H2O + inositol phosphomannosylinositol phosphoceramide B' (C26) -> ceramide-2'-(C26) + mannose-(1D-myo-inositol 1-phosphate)2  (endoplasmic reticulum)
   Genes: YALI1_D23128g

44. IPS phospholipase C
   H2O + inositol phosphomannosylinositol phosphoceramide B (C24) -> ceramide-2-(C24) + mannose-(1D-myo-inositol 1-phosphate)2  (endoplasmic reticulum)
   Genes: YALI1_D23128g

45. IPS phospholipase C
   H2O + inositol phosphomannosylinositol phosphoceramide B (C26) -> ceramide-2-(C26) + mannose-(1D-myo-inositol 1-phosphate)2  (endoplasmic reticulum)
   Genes: YALI1_D23128g

46. IPS phospholipase C
   H2O + inositol phosphomannosylinositol phosphoceramide C (C24) -> ceramide-3-(C24) + mannose-(1D-myo-inositol 1-phosphate)2  (endoplasmic reticulum)
   Genes: YALI1_D23128g

47. IPS phospholipase C
   H2O + inositol phosphomannosylinositol phosphoceramide C (C26) -> ceramide-3-(C26) + mannose-(1D-myo-inositol 1-phosphate)2  (endoplasmic reticulum)
   Genes: YALI1_D23128g

48. IPS phospholipase C
   H2O + inositol phosphomannosylinositol phosphoceramide D (C24) -> ceramide-4-(C24) + mannose-(1D-myo-inositol 1-phosphate)2  (endoplasmic reticulum)
   Genes: YALI1_D23128g

49. IPS phospholipase C
   H2O + inositol phosphomannosylinositol phosphoceramide D (C26) -> ceramide-4-(C26) + mannose-(1D-myo-inositol 1-phosphate)2  (endoplasmic reticulum)
   Genes: YALI1_D23128g

50. IPS phospholipase C
   H2O + inositol-P-ceramide A (C24) -> 1D-myo-inositol 3-phosphate + ceramide-1-(C24)  (mitochondria)
   Genes: YALI1_D23128g

51. IPS phospholipase C
   H2O + inositol-P-ceramide A (C26) -> 1D-myo-inositol 3-phosphate + ceramide-1-(C26)  (mitochondria)
   Genes: YALI1_D23128g

52. IPS phospholipase C
   H2O + inositol-P-ceramide B' (C24) -> 1D-myo-inositol 3-phosphate + ceramide-2'-(C24)  (mitochondria)
   Genes: YALI1_D23128g

53. IPS phospholipase C
   H2O + inositol-P-ceramide B' (C26) -> 1D-myo-inositol 3-phosphate + ceramide-2'-(C26)  (mitochondria)
   Genes: YALI1_D23128g

54. IPS phospholipase C
   H2O + inositol-P-ceramide B (C24) -> 1D-myo-inositol 3-phosphate + ceramide-2-(C24)  (mitochondria)
   Genes: YALI1_D23128g

55. IPS phospholipase C
   H2O + inositol-P-ceramide B (C26) -> 1D-myo-inositol 3-phosphate + ceramide-2-(C26)  (mitochondria)
   Genes: YALI1_D23128g

56. IPS phospholipase C
   H2O + inositol-P-ceramide C (C24) -> 1D-myo-inositol 3-phosphate + ceramide-3-(C24)  (mitochondria)
   Genes: YALI1_D23128g

57. IPS phospholipase C
   H2O + inositol-P-ceramide C (C26) -> 1D-myo-inositol 3-phosphate + ceramide-3-(C26)  (mitochondria)
   Genes: YALI1_D23128g

58. IPS phospholipase C
   H2O + inositol-P-ceramide D (C24) -> 1D-myo-inositol 3-phosphate + ceramide-4-(C24)  (mitochondria)
   Genes: YALI1_D23128g

59. IPS phospholipase C
   H2O + inositol-P-ceramide D (C26) -> 1D-myo-inositol 3-phosphate + ceramide-4-(C26)  (mitochondria)
   Genes: YALI1_D23128g

60. IPS phospholipase C
   H2O + mannosylinositol phosphorylceramide A (C24) -> ceramide-1-(C24) + mannose-1D-myo-inositol 1-phosphate  (mitochondria)
   Genes: YALI1_D23128g

61. IPS phospholipase C
   H2O + mannosylinositol phosphorylceramide A (C26) -> ceramide-1-(C26) + mannose-1D-myo-inositol 1-phosphate  (mitochondria)
   Genes: YALI1_D23128g

62. IPS phospholipase C
   H2O + mannosylinositol phosphorylceramide B' (C24) -> ceramide-2'-(C24) + mannose-1D-myo-inositol 1-phosphate  (mitochondria)
   Genes: YALI1_D23128g

63. IPS phospholipase C
   H2O + mannosylinositol phosphorylceramide B' (C26) -> ceramide-2'-(C26) + mannose-1D-myo-inositol 1-phosphate  (mitochondria)
   Genes: YALI1_D23128g

64. IPS phospholipase C
   H2O + mannosylinositol phosphorylceramide B (C24) -> ceramide-2-(C24) + mannose-1D-myo-inositol 1-phosphate  (mitochondria)
   Genes: YALI1_D23128g

65. IPS phospholipase C
   H2O + mannosylinositol phosphorylceramide B (C26) -> ceramide-2-(C26) + mannose-1D-myo-inositol 1-phosphate  (mitochondria)
   Genes: YALI1_D23128g

66. IPS phospholipase C
   H2O + mannosylinositol phosphorylceramide C (C24) -> ceramide-3-(C24) + mannose-1D-myo-inositol 1-phosphate  (mitochondria)
   Genes: YALI1_D23128g

67. IPS phospholipase C
   H2O + mannosylinositol phosphorylceramide C (C26) -> ceramide-3-(C26) + mannose-1D-myo-inositol 1-phosphate  (mitochondria)
   Genes: YALI1_D23128g

68. IPS phospholipase C
   H2O + mannosylinositol phosphorylceramide D (C24) -> ceramide-4-(C24) + mannose-1D-myo-inositol 1-phosphate  (mitochondria)
   Genes: YALI1_D23128g

69. IPS phospholipase C
   H2O + mannosylinositol phosphorylceramide D (C26) -> ceramide-4-(C26) + mannose-1D-myo-inositol 1-phosphate  (mitochondria)
   Genes: YALI1_D23128g

70. IPS phospholipase C
   H2O + inositol phosphomannosylinositol phosphoceramide A (C24) -> ceramide-1-(C24) + mannose-(1D-myo-inositol 1-phosphate)2  (mitochondria)
   Genes: YALI1_D23128g

71. IPS phospholipase C
   H2O + inositol phosphomannosylinositol phosphoceramide A (C26) -> ceramide-1-(C26) + mannose-(1D-myo-inositol 1-phosphate)2  (mitochondria)
   Genes: YALI1_D23128g

72. IPS phospholipase C
   H2O + inositol phosphomannosylinositol phosphoceramide B' (C24) -> ceramide-2'-(C24) + mannose-(1D-myo-inositol 1-phosphate)2  (mitochondria)
   Genes: YALI1_D23128g

73. IPS phospholipase C
   H2O + inositol phosphomannosylinositol phosphoceramide B' (C26) -> ceramide-2'-(C26) + mannose-(1D-myo-inositol 1-phosphate)2  (mitochondria)
   Genes: YALI1_D23128g

74. IPS phospholipase C
   H2O + inositol phosphomannosylinositol phosphoceramide B (C24) -> ceramide-2-(C24) + mannose-(1D-myo-inositol 1-phosphate)2  (mitochondria)
   Genes: YALI1_D23128g

75. IPS phospholipase C
   H2O + inositol phosphomannosylinositol phosphoceramide B (C26) -> ceramide-2-(C26) + mannose-(1D-myo-inositol 1-phosphate)2  (mitochondria)
   Genes: YALI1_D23128g

76. IPS phospholipase C
   H2O + inositol phosphomannosylinositol phosphoceramide C (C24) -> ceramide-3-(C24) + mannose-(1D-myo-inositol 1-phosphate)2  (mitochondria)
   Genes: YALI1_D23128g

77. IPS phospholipase C
   H2O + inositol phosphomannosylinositol phosphoceramide C (C26) -> ceramide-3-(C26) + mannose-(1D-myo-inositol 1-phosphate)2  (mitochondria)
   Genes: YALI1_D23128g

78. IPS phospholipase C
   H2O + inositol phosphomannosylinositol phosphoceramide D (C24) -> ceramide-4-(C24) + mannose-(1D-myo-inositol 1-phosphate)2  (mitochondria)
   Genes: YALI1_D23128g

79. IPS phospholipase C
   H2O + inositol phosphomannosylinositol phosphoceramide D (C26) -> ceramide-4-(C26) + mannose-(1D-myo-inositol 1-phosphate)2  (mitochondria)
   Genes: YALI1_D23128g

80. IPS phospholipase C
   H2O + inositol-P-ceramide A (C24) -> ceramide-1-(C24) + 1D-myo-inositol 1-phosphate + 2 H+_p+1  (endoplasmic reticulum)
   Genes: YALI1_D23128g

81. IPS phospholipase C
   H2O + inositol-P-ceramide A (C26) -> ceramide-1-(C26) + 1D-myo-inositol 1-phosphate + 2 H+_p+1  (endoplasmic reticulum)
   Genes: YALI1_D23128g

82. IPS phospholipase C
   H2O + inositol-P-ceramide B' (C24) -> ceramide-2'-(C24) + 1D-myo-inositol 1-phosphate + 2 H+_p+1  (endoplasmic reticulum)
   Genes: YALI1_D23128g

83. IPS phospholipase C
   H2O + inositol-P-ceramide B' (C26) -> ceramide-2'-(C26) + 1D-myo-inositol 1-phosphate + 2 H+_p+1  (endoplasmic reticulum)
   Genes: YALI1_D23128g

84. IPS phospholipase C
   H2O + inositol-P-ceramide B (C24) -> ceramide-2-(C24) + 1D-myo-inositol 1-phosphate + 2 H+_p+1  (endoplasmic reticulum)
   Genes: YALI1_D23128g

85. IPS phospholipase C
   H2O + inositol-P-ceramide B (C26) -> ceramide-2-(C26) + 1D-myo-inositol 1-phosphate + 2 H+_p+1  (endoplasmic reticulum)
   Genes: YALI1_D23128g

86. IPS phospholipase C
   H2O + inositol-P-ceramide C (C24) -> ceramide-3-(C24) + 1D-myo-inositol 1-phosphate + 2 H+_p+1  (endoplasmic reticulum)
   Genes: YALI1_D23128g

87. IPS phospholipase C
   H2O + inositol-P-ceramide C (C26) -> ceramide-3-(C26) + 1D-myo-inositol 1-phosphate + 2 H+_p+1  (endoplasmic reticulum)
   Genes: YALI1_D23128g

88. IPS phospholipase C
   H2O + inositol-P-ceramide D (C24) -> ceramide-4-(C24) + 1D-myo-inositol 1-phosphate + 2 H+_p+1  (endoplasmic reticulum)
   Genes: YALI1_D23128g

89. IPS phospholipase C
   H2O + inositol-P-ceramide D (C26) -> ceramide-4-(C26) + 1D-myo-inositol 1-phosphate + 2 H+_p+1  (endoplasmic reticulum)
   Genes: YALI1_D23128g

90. Ceramide-1 synthase (26C)
   hexacosanoyl-CoA + Sphinganine -> H+_p+1 + CoA + Ceramide-1 (Sphinganine:n-C26:0)  (cytoplasm)
   Genes: YALI1_F09542g or YALI1_D05038g

91. Inositol phosphorylceramide synthase (ceramide-1, 26C), yeast-specific, EC 1.14.19.17
   0.01 1-phosphatidyl-1D-myo-inositol + Ceramide-1 (Sphinganine:n-C26:0) -> 0.01 1,2-Diacyl-sn-glycerol + 0.01 Inositol phosphorylceramide, ceramide-1 (26C), yeast-specific  (cytoplasm)
   Genes: YALI1_D08000g

92. mannose-inositol phosphorylceramide synthase (ceramide-1, 26C), yeast-specific
   GDP-alpha-D-mannose + 0.01 Inositol phosphorylceramide, ceramide-1 (26C), yeast-specific -> H+_p+1 + GDP + 0.01 mannosylinositol phosphorylceramide A (C26)  (cytoplasm)
   Genes: YALI1_F10633g and YALI1_F21567g

93. Ceramide-1 synthase (24C)
   tetracosanoyl-CoA + Sphinganine -> H+_p+1 + CoA + Ceramide-1 (Sphinganine:n-C24:0)  (cytoplasm)
   Genes: YALI1_F09542g or YALI1_D05038g

94. Inositol phosphorylceramide synthase (ceramide-1, 24C), yeast-specific, EC 1.14.19.17
   0.01 1-phosphatidyl-1D-myo-inositol + Ceramide-1 (Sphinganine:n-C24:0) -> 0.01 1,2-Diacyl-sn-glycerol + 0.01 Inositol phosphorylceramide, ceramide-1 (24C), yeast-specific  (cytoplasm)
   Genes: YALI1_D08000g

95. mannose-inositiol phophorylceramide synthase (ceramide-1, 24C), yeast-specific
   GDP-alpha-D-mannose + 0.01 Inositol phosphorylceramide, ceramide-1 (24C), yeast-specific -> H+_p+1 + GDP + 0.01 mannosylinositol phosphorylceramide A (C24)  (cytoplasm)
   Genes: YALI1_F10633g and YALI1_F21567g

96. Ceramide-2 synthase (24C)
   tetracosanoyl-CoA + Phytosphingosine -> H+_p+1 + CoA + Ceramide-2 (Phytosphingosine:n-C24:0)  (cytoplasm)
   Genes: YALI1_F09542g or YALI1_D05038g

97. Inositol phosphorylceramide synthase (ceramide-2, 24C), yeast-specific, EC 1.14.19.17
   0.01 1-phosphatidyl-1D-myo-inositol + Ceramide-2 (Phytosphingosine:n-C24:0) -> 0.01 1,2-Diacyl-sn-glycerol + 0.01 Inositol phosphorylceramide, ceramide-2 (24C), yeast-specific  (cytoplasm)
   Genes: YALI1_D08000g

98. mannose-inositol phosphorylceramide synthase (ceramide-2, 24C), yeast-specific
   GDP-alpha-D-mannose + 0.01 Inositol phosphorylceramide, ceramide-2 (24C), yeast-specific -> H+_p+1 + GDP + 0.01 mannosylinositol phosphorylceramide B (C24)  (cytoplasm)
   Genes: YALI1_F10633g and YALI1_F21567g

99. Ceramide-2 synthase (26C)
   hexacosanoyl-CoA + Phytosphingosine -> H+_p+1 + CoA + Ceramide-2 (Phytosphingosine:n-C26:0)  (cytoplasm)
   Genes: YALI1_F09542g or YALI1_D05038g

100. Inositol phosphoryceramide synthase (ceramide-2, 26C), yeast-specific, EC 1.14.19.17
   0.01 1-phosphatidyl-1D-myo-inositol + Ceramide-2 (Phytosphingosine:n-C26:0) -> 0.01 1,2-Diacyl-sn-glycerol + 0.01 Inositol phosphorylceramide, ceramide-2 (26C), yeast-specific  (cytoplasm)
   Genes: YALI1_D08000g

101. mannose-inositol phosphorylceramide synthase (ceramide-2, 26C), yeast-specific
   GDP-alpha-D-mannose + 0.01 Inositol phosphorylceramide, ceramide-2 (26C), yeast-specific -> H+_p+1 + GDP + 0.01 mannosylinositol phosphorylceramide B (C26)  (cytoplasm)
   Genes: YALI1_F10633g and YALI1_F21567g

102. Inositol phosphorylceramide synthase (ceramide-3, 24C), yeast-specific, EC 1.14.19.17
   0.01 1-phosphatidyl-1D-myo-inositol + Ceramide-3 (Phytosphingosine:n-C24:0OH) -> 0.01 1,2-Diacyl-sn-glycerol + 0.01 Inositol phosphorylceramide, ceramide-3 (24C), yeast-specific  (cytoplasm)
   Genes: YALI1_D08000g

103. mannose-inositol phosphorylceramide synthase (ceramide-3, 24C), yeast-specific
   GDP-alpha-D-mannose + 0.01 Inositol phosphorylceramide, ceramide-3 (24C), yeast-specific -> H+_p+1 + GDP + 0.01 mannosylinositol phosphorylceramide C (C24)  (cytoplasm)
   Genes: YALI1_F10633g and YALI1_F21567g

104. Inositol phosphorylceramide synthase (ceramide-3, 26C), yeast-specific, EC 1.14.19.17
   0.01 1-phosphatidyl-1D-myo-inositol + Ceramide-3 (Phytosphingosine:n-C26:0OH) -> 0.01 1,2-Diacyl-sn-glycerol + 0.01 Inositol phosphorylceramide, ceramide-3 (26C), yeast-specific  (cytoplasm)
   Genes: YALI1_D08000g

105. mannose-inositol phosphorylceramide synthase (ceramide-3, 26C), yeast-specific
   GDP-alpha-D-mannose + 0.01 Inositol phosphorylceramide, ceramide-3 (26C), yeast-specific -> H+_p+1 + GDP + 0.01 mannosylinositol phosphorylceramide C (C26)  (cytoplasm)
   Genes: YALI1_F10633g and YALI1_F21567g